Path2Models BMID000000140439: genome-scale metabolic model of Weeksella virosa (strain ATCC 43766 / DSM 16922 / JCM 21250 / NBRC 16016 / NCTC 11634 / CL345/78)
Generated automatically from KEGG and MetaCyc with the SuBliMinaL Toolbox for the Path2Models project (PMID 24180668). The file also holds 1519 placeholder transport steps without genes, one for each metabolite, which are not listed.

The model has 1477 reactions, 2978 metabolites and 962 genes. Metabolites by compartment: intracellular 1473, extracellular 1472, biomass 33.
The model assigns no subsystems; reactions are grouped by the KEGG pathway of their KEGG reaction, so a group may be only a fragment of its pathway. Arrows are two-way because the pipeline did not curate directions.

Subsystems (reactions, genes):
- Reactions with no subsystem: 609, 335
- Purine metabolism: 79, 79
- Pyrimidine metabolism: 69, 63
- Fatty acid biosynthesis: 46, 21
- Arginine and proline metabolism: 39, 38
- Porphyrin and chlorophyll metabolism: 33, 30
- Pyruvate metabolism: 31, 35
- Glycolysis / Gluconeogenesis: 29, 43
- Alanine, aspartate and glutamate metabolism: 29, 36
- One carbon pool by folate: 26, 17
- Cysteine and methionine metabolism: 26, 28
- Phenylalanine, tyrosine and tryptophan biosynthesis: 26, 33
- Citrate cycle (TCA cycle): 25, 29
- Amino sugar and nucleotide sugar metabolism: 24, 30
- Carbon fixation pathways in prokaryotes: 24, 42
- Folate biosynthesis: 24, 19
- Glycine, serine and threonine metabolism: 22, 37
- Aminoacyl-tRNA biosynthesis: 22, 46
- Methane metabolism: 21, 31
- Pantothenate and CoA biosynthesis: 20, 29
- Nicotinate and nicotinamide metabolism: 20, 22
- Fatty acid degradation: 19, 13
- Carbon fixation in photosynthetic organisms: 18, 28
- Valine, leucine and isoleucine degradation: 18, 27
- Histidine metabolism: 18, 15
- Butanoate metabolism: 17, 27
- Ubiquinone and other terpenoid-quinone biosynthesis: 17, 17
- Valine, leucine and isoleucine biosynthesis: 16, 14
- Glyoxylate and dicarboxylate metabolism: 15, 23
- Lysine biosynthesis: 15, 18
- Phenylalanine metabolism: 15, 16
- Pentose phosphate pathway: 14, 23
- Fatty acid elongation: 14, 7
- Terpenoid backbone biosynthesis: 14, 16
- Peptidoglycan biosynthesis: 14, 20
- Vitamin B6 metabolism: 14, 10
- Glycerophospholipid metabolism: 13, 13
- Thiamine metabolism: 13, 15
- Tryptophan metabolism: 12, 16
- Lipopolysaccharide biosynthesis: 12, 20
- Fructose and mannose metabolism: 11, 14
- Biosynthesis of unsaturated fatty acids: 11, 14
- Tyrosine metabolism: 11, 12
- Glutathione metabolism: 11, 10
- Riboflavin metabolism: 11, 12
- Propanoate metabolism: 10, 16
- Biotin metabolism: 10, 9
- Sulfur metabolism: 9, 10
- Nitrogen metabolism: 9, 14
- alpha-Linolenic acid metabolism: 9, 5
- Lysine degradation: 8, 13
- Steroid degradation: 8, 3
- Galactose metabolism: 7, 5
- Benzoate degradation: 7, 9
- D-Glutamine and D-glutamate metabolism: 7, 14
- Selenocompound metabolism: 7, 8
- Starch and sucrose metabolism: 5, 7
- Pentose and glucuronate interconversions: 4, 7
- Ascorbate and aldarate metabolism: 4, 4
- beta-Alanine metabolism: 4, 6
- Tropane, piperidine and pyridine alkaloid biosynthesis: 4, 5
- Polyketide sugar unit biosynthesis: 4, 9
- Streptomycin biosynthesis: 4, 9
- Lipoic acid metabolism: 4, 2
- Synthesis and degradation of ketone bodies: 3, 5
- Cyanoamino acid metabolism: 3, 5
- Glucosinolate biosynthesis: 3, 5
- Geraniol degradation: 3, 2
- Glycerolipid metabolism: 3, 5
- Chloroalkane and chloroalkene degradation: 3, 2
- Xylene degradation: 3, 0
- Inositol phosphate metabolism: 2, 4
- Taurine and hypotaurine metabolism: 2, 4
- C5-Branched dibasic acid metabolism: 2, 6
- Styrene degradation: 2, 5
- Isoquinoline alkaloid biosynthesis: 2, 2
- Phosphonate and phosphinate metabolism: 2, 2
- D-Alanine metabolism: 2, 4
- Arachidonic acid metabolism: 2, 1
- Retinol metabolism: 2, 2
- Biosynthesis of 12-, 14- and 16-membered macrolides: 2, 0
- Biosynthesis of siderophore group nonribosomal peptides: 1, 1
- Novobiocin biosynthesis: 1, 2
- Caprolactam degradation: 1, 2
- Benzoxazinoid biosynthesis: 1, 3
- Biosynthesis of vancomycin group antibiotics: 1, 2
- Tetracycline biosynthesis: 1, 4
- Aflatoxin biosynthesis: 1, 4
- Penicillin and cephalosporin biosynthesis: 1, 1
- Zeatin biosynthesis: 1, 1
- N-Glycan biosynthesis: 1, 1
- Biosynthesis of ansamycins: 1, 2
- Limonene and pinene degradation: 1, 2
- Aminobenzoate degradation: 1, 2
- Ethylbenzene degradation: 1, 1
- Primary bile acid biosynthesis: 1, 1
- Toluene degradation: 1, 1
- Phenylpropanoid biosynthesis: 1, 1
- Flavonoid biosynthesis: 1, 1
- Stilbenoid, diarylheptanoid and gingerol biosynthesis: 1, 1
- Butirosin and neomycin biosynthesis: 1, 2
- Dioxin degradation: 1, 0
- Steroid hormone biosynthesis: 1, 1
- Drug metabolism - other enzymes: 1, 1
- Linoleic acid metabolism: 1, 1
- Ether lipid metabolism: 1, 1

Biomass reaction BIOMASS_REACTION: glycine + L-tyrosine zwitterion + L-aspartate(1-) + L-lysinium(1+) + L-threonine zwitterion + L-isoleucine zwitterion + L-leucine zwitterion + L-valine zwitterion + L-argininium(1+) + L-asparagine zwitterion + glutamate(1-) + L-glutamine zwitterion + L-proline + L-histidine zwitterion + L-alanine zwitterion + L-serine + L-cysteine zwitterion + L-methionine zwitterion + L-phenylalanine + L-tryptophan zwitterion + AMP + GMP(3-) + CMP + UMP(2-) + dAMP + dGMP(2-) + dCMP(2-) + dTMP + glycogen + ATP => ADP + phosphate + biomass